Enterobacter-Hormaechei (paromita98/RECONSTRUCTION-OF-GENOME-SCALE-METABOLIC-MODEL): lupulone and humulone biosynthesis
Organism: Enterobacter hormaechei
3 reactions and 1 gene.

- ATP + CoA + Acetate → PPi + H+ + AMP + Acetyl-CoA in the cytosol. Acetate:CoA ligase (AMP-forming) (EC 6.2.1.1), encoded by NZ_CP035385_1_349551_347596.
- ATP + Acetate → PPi + Acetyl adenylate in the cytosol. ATP:acetate adenylyltransferase (EC 6.2.1.1), encoded by NZ_CP035385_1_349551_347596.
- CoA + Acetyl adenylate → H+ + AMP + Acetyl-CoA in the cytosol. acetyl adenylate:CoA acetyltransferase (EC 6.2.1.1), encoded by NZ_CP035385_1_349551_347596.